AGORA2 Escherichia coli LCT EC106: Biotin metabolism
Organism: Escherichia coli LCT EC106
19 reactions and 12 genes.

reaction | equation | compartment | EC | gene rule | PMID
AOXSr: 8-amino-7-oxononanoate synthase | L-alanine + H+ + Pimeloyl-CoA <=> 8-Amino-7-oxononanoate + CO2 + CoA | cytosol | 2.3.1.47 | - | -
AMAOTr: adenosylmethionine-8-amino-7-oxononanoate transaminase | 8-Amino-7-oxononanoate + S-Adenosyl-L-methionine <=> S-Adenosyl-4-methylthio-2-oxobutanoate + 7,8-Diaminononanoate | cytosol | 2.6.1.62 | 1163386.3.3597.peg | -
DBTS: dethiobiotin synthase | ATP + CO2 + 7,8-Diaminononanoate => ADP + Dethiobiotin + 3 H+ + phosphate | cytosol | 6.3.3.3 | 1163386.3.1484.peg or 1163386.3.3601.peg | -
BTS4: Biotin synthase | S-Adenosyl-L-methionine + Dethiobiotin + Sulfur => Biotin + 5-Deoxyadenosine + H+ + L-methionine | cytosol | 2.8.1.6 | 1163386.3.3598.peg | -
BAAH: Biotin-amide amidohydrolase | Biotin amide + H2O <=> Biotin + Ammonium | cytosol | - | WP_001298411.1 or UW5_RS0118310 | -
BSORx: Biotin sulfoxide reductase | d-biotin d-sulfoxide + H+ + NADH => Biotin + H2O + NAD+ | cytosol | 1.-.-.- | UW5_RS0116105 | -
BSORy: Biotin sulfoxide reductase | d-biotin d-sulfoxide + H+ + NADPH => Biotin + H2O + NADP+ | cytosol | 1.-.-.- | UW5_RS0116105 | -
BTNCLi: biotin-carboxyl-carrier-protein:carbon-dioxide ligase (ADP-forming) | Holocarboxylase (biotin covalent bound to Lys residue of apoC) + ATP + Bicarbonate => ADP + Carboxybiotin-carboxyl-carrier protein + H+ + phosphate | cytosol | - | (UW5_RS0122600 and UW5_RS0114965 and UW5_RS0122595 and unknown gene) or WP_000815579.1 | -
BTND1: Biotinidase (Biotin) | Biocytin + H2O => Biotin + L-lysine | cytosol | 3.5.1.12 | UW5_RS0118310 or WP_001298411.1 | -
MALCOAMT: Malonyl-CoA methyltransferase BioC | S-Adenosyl-L-methionine + Malonyl-CoA => S-Adenosyl-L-homocysteine + Malonyl-CoA methyl ester | cytosol | 2.1.1.197 | - | -
MALCOACD: Malonyl-CoA condensation catalyzed by FabH | H+ + Malonyl-[acyl-carrier protein] + Malonyl-CoA methyl ester => 3-ketoglutaryl-ACP methyl ester + CO2 + CoA | cytosol | - | - | -
3OAACPR1: 3-ketoacyl-ACP-reductase (FabG) | 3-ketoglutaryl-ACP methyl ester + H+ + NADPH => 3-hydroxyglutaryl-ACP methyl ester + NADP+ | cytosol | - | - | -
3HACPR1: 3-hydroxyacyl-ACP-dehydratase (FabZ) | 3-hydroxyglutaryl-ACP methyl ester => Enoylglutaryl-ACP methyl ester + H2O | cytosol | - | - | -
EACPR1: Enoyl-ACP-reductase (FabI) | Enoylglutaryl-ACP methyl ester + H+ + NADPH => Glutaryl-ACP methyl ester + NADP+ | cytosol | - | - | -
GACPCD: Glutaryl-ACP condensation catalyzed by FabB or FabF | Glutaryl-ACP methyl ester + H+ + Malonyl-[acyl-carrier protein] => 3-ketopimeloyl-ACP methyl ester + acyl carrier protein + CO2 | cytosol | - | - | -
3OAACPR2: 3-ketoacyl-ACP-reductase (FabG) | 3-ketopimeloyl-ACP methyl ester + H+ + NADPH => 3-hydroxypimeloyl-ACP methyl ester + NADP+ | cytosol | - | - | -
3HACPR2: 3-hydroxyacyl-ACP-dehydratase (FabZ) | 3-hydroxypimeloyl-ACP methyl ester => Enoylpimeloyl-ACP methyl ester + H2O | cytosol | - | - | -
EACPR2: Enoyl-ACP-reductase (FabI) | Enoylpimeloyl-ACP methyl ester + H+ + NADPH => NADP+ + Pimeloyl-ACP methyl ester | cytosol | - | - | -
PMACPME: Cleavage of ester from pimeloyl-ACP methyl ester (BioH) | H2O + Pimeloyl-ACP methyl ester => H+ + methanol + Pimeloyl-ACP | cytosol | 3.1.1.85 | 1163386.3.2783_4.peg | -

Genes: 1163386.3.3597.peg, WP_001298411.1, UW5_RS0118310, UW5_RS0116105, UW5_RS0122600, UW5_RS0114965, UW5_RS0122595, WP_000815579.1, 1163386.3.3598.peg, 1163386.3.1484.peg, 1163386.3.3601.peg, 1163386.3.2783_4.peg